# Cardiolipin Biosynthesis CL(18:1(11Z)/18:1(11Z)/20:4(5Z,8Z,11Z,14Z)/18:1(11Z)) (SMP0028569, PW029446)

Organism: Homo sapiens
Category: Metabolite Pathway / Metabolic

## Steps
1. NADH + Dihydroxyacetone phosphate + Hydrogen Ion => NAD + Glycerol 3-phosphate; enzyme: Glycerol-3-phosphate dehydrogenase [NAD(+)], cytoplasmic (GPD1)
2. Glycerol 3-phosphate + cis-Vaccenoyl-CoA => Coenzyme A + LPA(18:1(11Z)/0:0); enzyme: Glycerol-3-phosphate acyltransferase 1, mitochondrial (GPAM)
3. LPA(18:1(11Z)/0:0) + cis-Vaccenoyl-CoA => Coenzyme A + PA(18:1(11Z)/18:1(11Z)); enzyme: 1-acyl-sn-glycerol-3-phosphate acyltransferase epsilon (AGPAT5)
4. Cytidine triphosphate + PA(18:1(11Z)/18:1(11Z)) => Pyrophosphate + CDP-DG(18:1(11Z)/18:1(11Z)); enzyme: Phosphatidate cytidylyltransferase 2 (CDS2); EC 2.7.7.41
5. CDP-DG(18:1(11Z)/18:1(11Z)) + Glycerol 3-phosphate => Cytidine monophosphate + PGP(18:1(11Z)/18:1(11Z)); enzyme: CDP-diacylglycerol--glycerol-3-phosphate 3-phosphatidyltransferase, mitochondrial (PGS1); EC 2.7.8.5
6. Water + PGP(18:1(11Z)/18:1(11Z)) => Phosphate + PG(18:1(11Z)/18:1(11Z)); enzyme: Phosphatidylglycerophosphatase and protein-tyrosine phosphatase 1 (PTPMT1)
7. CDP-DG(20:4(5Z,8Z,11Z,14Z)/18:1(11Z)) + PG(18:1(11Z)/18:1(11Z)) => Cytidine monophosphate + CL(18:1(11Z)/18:1(11Z)/20:4(5Z,8Z,11Z,14Z)/18:1(11Z)); enzyme: Cardiolipin synthase (CRLS1)

## Linked pathways
Glycolysis via Dihydroxyacetone phosphate

## Proteins
Phosphatidate cytidylyltransferase 2 (CDS2, O95674); Cardiolipin synthase (CRLS1, Q9UJA2); CDP-diacylglycerol--glycerol-3-phosphate 3-phosphatidyltransferase, mitochondrial (PGS1, Q32NB8); Glycerol-3-phosphate acyltransferase 1, mitochondrial (GPAM, Q9HCL2); Glycerol-3-phosphate dehydrogenase [NAD(+)], cytoplasmic (GPD1, P21695); Phosphatidylglycerophosphatase and protein-tyrosine phosphatase 1 (PTPMT1, Q8WUK0); 1-acyl-sn-glycerol-3-phosphate acyltransferase epsilon (AGPAT5, Q9NUQ2)

## Metabolites
CDP-DG(18:1(11Z)/18:1(11Z)); CDP-DG(20:4(5Z,8Z,11Z,14Z)/18:1(11Z)); CL(18:1(11Z)/18:1(11Z)/20:4(5Z,8Z,11Z,14Z)/18:1(11Z)); Coenzyme A; Cytidine monophosphate; Cytidine triphosphate; Dihydroxyacetone phosphate; Glycerol 3-phosphate; Hydrogen Ion; LPA(18:1(11Z)/0:0); NAD; NADH; PA(18:1(11Z)/18:1(11Z)); PG(18:1(11Z)/18:1(11Z)); PGP(18:1(11Z)/18:1(11Z)); Phosphate; Pyrophosphate; Water; cis-Vaccenoyl-CoA

## Description
Cardiolipin (CL) is an important component of the inner mitochondrial membrane where it constitutes about 20% of the total lipid composition. It is essential for the optimal function of numerous enzymes that are involved in mitochondrial energy metabolism. (Wikipedia) Cardiolipin biosynthesis occurs mainly in the mitochondria, but there also exists an alternative synthesis route for CDP-diacylglycerol that takes place in the endoplasmic reticulum. This second route may supplement this pathway. All membrane-localized enzymes are coloured dark green in the image. First, dihydroxyacetone phosphate (or glycerone phosphate) from glycolysis is used by the cytosolic enzyme glycerol-3-phosphate dehydrogenase [NAD(+)] to synthesize sn-glycerol 3-phosphate. Second, the mitochondrial outer membrane enzyme glycerol-3-phosphate acyltransferase esterifies an acyl-group to the sn-1 position of sn-glycerol 3-phosphate to form 1-acyl-sn-glycerol 3-phosphate (lysophosphatidic acid or LPA). Third, the enzyme 1-acyl-sn-glycerol-3-phosphate acyltransferase converts LPA into phosphatidic acid (PA or 1,2-diacyl-sn-glycerol 3-phosphate) by esterifying an acyl-group to the sn-2 position of the glycerol backbone. PA is then transferred to the inner mitochondrial membrane to continue cardiolipin synthesis. Fourth, magnesium-dependent phosphatidate cytidylyltransferase catalyzes the conversion of PA into CDP-diacylglycerol. Fifth, CDP-diacylglycerol--glycerol-3-phosphate 3-phosphatidyltransferase synthesizes phosphatidylglycerophosphate (PGP). Sixth, phosphatidylglycerophosphatase and protein-tyrosine phosphatase dephosphorylates PGP to form phosphatidylglycerol (PG). Last, cardiolipin synthase catalyzes the synthesis of cardiolipin by transferring a phosphatidyl group from a second CDP-diacylglycerol to PG. It requires a divalent metal cation cofactor.

## References
PMID 16678169, PMID 21173190, PMID 22409430, PMID 18238778, PMID 16460752, PMID 24549054, PMID 7772607, PMID 14702039, PMID 17974005